One subsystem of Lactobacillus rhamnosus strain LRB (Tjmoutinho/Lactobacillus), a genome-scale metabolic model of Lacticaseibacillus rhamnosus: 3 reactions and 3 genes.
The model file names no subsystems; reactions are grouped by the subsystem or pathway that their identifiers have in BiGG, VMH, KEGG or MetaCyc, so a group may be only a fragment of its pathway.

1. 4-hydroxy-5-phenyltetrahydro-1,3-oxazin-2-one:NAD+ oxidoreductase, EC 1.1.1.1
   NAD + 4-Hydroxy-5-phenyltetrahydro-1,3-oxazin-2-one <-> NADH + H+ + 5-Phenyl-1,3-oxazinane-2,4-dione  (cytosol)
   Genes: 47715_._206_._peg_._2514 or 47715_._206_._peg_._436 or 47715_._206_._peg_._437

2. alcophosphamide:NAD+ oxidoreductase, EC 1.1.1.1
   NADH + H+ + Aldophosphamide <-> NAD + Alcophosphamide  (cytosol)
   Genes: 47715_._206_._peg_._2514 or 47715_._206_._peg_._436 or 47715_._206_._peg_._437

3. 2-phenyl-1,3-propanediol monocarbamate:NAD+ oxidoreductase, EC 1.1.1.1
   NAD + 2-Phenyl-1,3-propanediol monocarbamate <-> NADH + H+ + 3-Carbamoyl-2-phenylpropionaldehyde  (cytosol)
   Genes: 47715_._206_._peg_._2514 or 47715_._206_._peg_._436 or 47715_._206_._peg_._437

Subsystem: Drug metabolism - cytochrome P450